One subsystem of AGORA2 Blautia nov ERR1204065, a genome-scale metabolic model of Blautia nov ERR1204065, version 2.01: 11 reactions and 11 genes.

1. Citrate Lyase, EC 4.1.3.6
   Citrate -> Acetate + Oxaloacetate  (cytosol)
   Genes: ERR1204065.contigs.RAST.CDS.751 or ERR1204065.contigs.RAST.CDS.750

2. Malate Dehydrogenase, EC 1.1.1.299, 1.1.1.37
   L-malate + NAD+ <-> H+ + NADH + Oxaloacetate  (cytosol)
   Genes: ERR1204065.contigs.RAST.CDS.323

3. Oxaloacetate synthase, reversible, EC 2.3.3.1, 2.3.3.3, 4.1.3.7
   Citrate + CoA + H+ <-> Acetyl-CoA + H2O + Oxaloacetate  (cytosol)
   Genes: ERR1204065.contigs.RAST.CDS.2875 or ERR1204065.contigs.RAST.CDS.3294

4. phosphoenolpyruvate carboxykinase, EC 4.1.1.49
   ATP + Oxaloacetate <-> ADP + CO2 + Phosphoenolpyruvate  (cytosol)
   Genes: ERR1204065.contigs.RAST.CDS.1417

5. succinate dehyrdogenase, EC 1.3.99.1
   FADH2 + Ubiquinone-8 <-> FAD + Ubiquinol-8  (cytosol)
   Genes: ERR1204065.contigs.RAST.CDS.3314 and ERR1204065.contigs.RAST.CDS.3313

6. fumarate reductase, EC 1.3.99.1
   Fumarate + Menaquinol 8 -> Menaquinone 8 + Succinate  (cytosol)
   Genes: ERR1204065.contigs.RAST.CDS.3314 or (unknown gene and ERR1204065.contigs.RAST.CDS.1873 and unknown genes or (ERR1204065.contigs.RAST.CDS.3313 and ERR1204065.contigs.RAST.CDS.3314)

7. succinate dehydrogenase, EC 1.3.5.2
   FAD + Succinate <-> FADH2 + Fumarate  (cytosol)
   Genes: (ERR1204065.contigs.RAST.CDS.3313 and unknown gene and ERR1204065.contigs.RAST.CDS.3314) or ERR1204065.contigs.RAST.CDS.1873

8. fumarate reductase, EC 1.3.99.1
   2-Demethylmenaquinol 8 + Fumarate -> 2-Demethylmenaquinone 8 + Succinate  (cytosol)
   Genes: ERR1204065.contigs.RAST.CDS.3314 or unknown genes and ERR1204065.contigs.RAST.CDS.1873 and unknown genes or (ERR1204065.contigs.RAST.CDS.3314 and ERR1204065.contigs.RAST.CDS.3313)

9. succinate dehydrogenase (irreversible), EC 1.3.5.2
   Ubiquinone-8 + Succinate -> Fumarate + Ubiquinol-8  (cytosol)
   Genes: ERR1204065.contigs.RAST.CDS.3314 or unknown genes and ERR1204065.contigs.RAST.CDS.1873) or (ERR1204065.contigs.RAST.CDS.3314 and ERR1204065.contigs.RAST.CDS.3313)

10. fumarate reductase, EC 1.3.99.1
   Fumarate + Ubiquinol-8 -> Ubiquinone-8 + Succinate  (cytosol)

11. Fumarase, EC 4.2.1.2
   Fumarate + H2O <-> L-malate  (cytosol)
   Genes: ERR1204065.contigs.RAST.CDS.3100 or ERR1204065.contigs.RAST.CDS.3101

Genes: ERR1204065.contigs.RAST.CDS.751, ERR1204065.contigs.RAST.CDS.750, ERR1204065.contigs.RAST.CDS.3314, ERR1204065.contigs.RAST.CDS.1873, ERR1204065.contigs.RAST.CDS.3313, ERR1204065.contigs.RAST.CDS.3100, ERR1204065.contigs.RAST.CDS.3101, ERR1204065.contigs.RAST.CDS.323, ERR1204065.contigs.RAST.CDS.2875, ERR1204065.contigs.RAST.CDS.3294, ERR1204065.contigs.RAST.CDS.1417

Subsystem: Citric acid cycle